A KEGG organism pathway
Organism: Burkholderia humptydooensis MSMB43 (Prokaryotes > Bacteria > Betaproteobacteria > Burkholderia)
Derived from the reference map by orthology, which does not show that the pathway is active here.

## Reaction sequence 1
1) 5-(2-Hydroxyethyl)-4-methylthiazole => 4-Methyl-5-(2-phosphooxyethyl)thiazole. ATP + 5-(2-Hydroxyethyl)-4-methylthiazole <=> ADP + 4-Methyl-5-(2-phosphooxyethyl)thiazole (R04448, EC 2.7.1.50). Catalysed by hydroxyethylthiazole kinase: AQ610_24955.
2) New starting compound: 4-Amino-5-hydroxymethyl-2-methylpyrimidine => 4-Amino-2-methyl-5-(phosphooxymethyl)pyrimidine. ATP + 4-Amino-5-hydroxymethyl-2-methylpyrimidine <=> ADP + 4-Amino-2-methyl-5-(phosphooxymethyl)pyrimidine (R03471, EC 2.7.1.49). Catalysed by hydroxymethylpyrimidine/phosphomethylpyrimidine kinase: AQ610_04405, AQ610_07310, AQ610_25125.
3) 4-Amino-2-methyl-5-(phosphooxymethyl)pyrimidine => 4-Amino-5-hydroxymethyl-2-methylpyrimidine diphosphate. ATP + 4-Amino-2-methyl-5-(phosphooxymethyl)pyrimidine <=> ADP + 4-Amino-5-hydroxymethyl-2-methylpyrimidine diphosphate (R04509, EC 2.7.4.7). Catalysed by hydroxymethylpyrimidine/phosphomethylpyrimidine kinase: AQ610_04405, AQ610_07310, AQ610_25125.
4) 4-Amino-5-hydroxymethyl-2-methylpyrimidine diphosphate + 4-Methyl-5-(2-phosphooxyethyl)thiazole => Thiamin monophosphate. 4-Amino-5-hydroxymethyl-2-methylpyrimidine diphosphate + 4-Methyl-5-(2-phosphooxyethyl)thiazole <=> Diphosphate + Thiamin monophosphate (R03223, EC 2.5.1.3). Catalysed by thiamine-phosphate pyrophosphorylase: AQ610_01880.

## Reaction sequence 2 (genes listed for only part of it)
1) Sulfur-carrier protein => Adenylyl-[sulfur-carrier protein]. Reaction R07459. No gene is listed for this step.
2) Adenylyl-[sulfur-carrier protein] => Thiocarboxy-[sulfur-carrier protein]. Reaction R07461. No gene is listed for this step.
3) New starting compound: Glycine => Iminoglycine. Glycine + Oxygen <=> Iminoglycine + Hydrogen peroxide (R07463, EC 1.4.3.19). Catalysed by glycine oxidase: AQ610_01865.
4) 1-Deoxy-D-xylulose 5-phosphate + Iminoglycine + Thiocarboxy-[sulfur-carrier protein] => 2-[(2R,5Z)-2-Carboxy-4-methylthiazol-5(2H)-ylidene]ethyl phosphate. 1-Deoxy-D-xylulose 5-phosphate + Iminoglycine + Thiocarboxy-[sulfur-carrier protein] <=> 2-[(2R,5Z)-2-Carboxy-4-methylthiazol-5(2H)-ylidene]ethyl phosphate + Sulfur-carrier protein + 2 H2O (R10247, EC 2.8.1.10). Catalysed by thiazole synthase: AQ610_01875.
5) 2-[(2R,5Z)-2-Carboxy-4-methylthiazol-5(2H)-ylidene]ethyl phosphate => 2-(2-Carboxy-4-methylthiazol-5-yl)ethyl phosphate. Reaction R09977. No gene is listed for this step.
6) New starting compound: Aminoimidazole ribotide => 4-Amino-2-methyl-5-(phosphooxymethyl)pyrimidine. Aminoimidazole ribotide + S-Adenosyl-L-methionine <=> 4-Amino-2-methyl-5-(phosphooxymethyl)pyrimidine + 5'-Deoxyadenosine + L-Methionine + Formate + CO (R03472, EC 4.1.99.17). Catalysed by phosphomethylpyrimidine synthase: AQ610_12170.
7) 4-Amino-2-methyl-5-(phosphooxymethyl)pyrimidine => 4-Amino-5-hydroxymethyl-2-methylpyrimidine diphosphate. Reaction R04509 (AQ610_04405, AQ610_07310, AQ610_25125), as in step 3 of reaction sequence 1.
8) 4-Amino-5-hydroxymethyl-2-methylpyrimidine diphosphate + 2-(2-Carboxy-4-methylthiazol-5-yl)ethyl phosphate => Thiamin monophosphate. 4-Amino-5-hydroxymethyl-2-methylpyrimidine diphosphate + 2-(2-Carboxy-4-methylthiazol-5-yl)ethyl phosphate <=> Thiamin monophosphate + Diphosphate + CO2 (R10712, EC 2.5.1.3). Catalysed by thiamine-phosphate pyrophosphorylase: AQ610_01880.
9) Thiamin monophosphate => Thiamin diphosphate. ATP + Thiamin monophosphate <=> ADP + Thiamin diphosphate (R00617, EC 2.7.4.16). Catalysed by thiamine-monophosphate kinase: AQ610_03110.

## Further reactions
  Thiamin monophosphate => Thiamine. Thiamin monophosphate + H2O <=> Thiamine + Orthophosphate (R02135, EC 3.1.3.1, 3.1.3.100). Catalysed by alkaline phosphatase: AQ610_16875, AQ610_16880; ribosome biogenesis GTPase / thiamine phosphate phosphatase: AQ610_05805.
  Thiamin diphosphate => Thiamin monophosphate. Thiamin diphosphate + H2O <=> Thiamin monophosphate + Orthophosphate (R00615, EC 3.6.1.-). Catalysed by ribosome biogenesis GTPase / thiamine phosphate phosphatase: AQ610_05805.
  Thiamin diphosphate => Thiamin triphosphate. Thiamin diphosphate + ADP <=> Thiamin triphosphate + AMP (R11319, EC 2.7.4.3). Catalysed by adenylate kinase: AQ610_14735.
  Thiamine => 5-(2-Hydroxyethyl)-4-methylthiazole. Thiamine + Pyridine <=> Heteropyrithiamine + 5-(2-Hydroxyethyl)-4-methylthiazole (R02863, EC 2.5.1.2). Catalysed by thiamine pyridinylase: AQ610_25130.
  D-Glyceraldehyde 3-phosphate + Pyruvate => 1-Deoxy-D-xylulose 5-phosphate. Pyruvate + D-Glyceraldehyde 3-phosphate <=> 1-Deoxy-D-xylulose 5-phosphate + CO2 (R05636, EC 2.2.1.7). Catalysed by 1-deoxy-D-xylulose-5-phosphate synthase: AQ610_28905.
  [Enzyme]-cysteine + L-Cysteine => [Enzyme]-S-sulfanylcysteine. [Enzyme]-cysteine + L-Cysteine <=> [Enzyme]-S-sulfanylcysteine + L-Alanine (R07460, EC 2.8.1.7). Catalysed by cysteine desulfurase: AQ610_06840.

## Other genes on the map
  AQ610_29445: thiamine-phosphate phosphorylase

The pathway described above: Thiamine metabolism - Burkholderia humptydooensis MSMB43
KEGG pathway bud00730
Class: Metabolism > Metabolism of cofactors and vitamins

## Modules complete in this genome
  Thiamine salvage pathway, HMP/HET => TMP (M00899)
